Lactobacillus sakei subsp. sakei DSM 20017 = JCM 1157 strain LT-13 (Tjmoutinho/Lactobacillus): Retinol metabolism
Organism: Latilactobacillus sakei subsp. sakei DSM 20017 = JCM 1157
4 reactions and 6 genes.
The model file names no subsystems; reactions are grouped by the subsystem or pathway that their identifiers have in BiGG, VMH, KEGG or MetaCyc, so a group may be only a fragment of its pathway.

- Palmitoyl-CoA + Retinol <-> CoA + Retinol palmitate in the cytosol. Palmitoyl-CoA:retinol O-acyltransferase (EC 2.3.1.76), encoded by 1423833_._5_._peg_._1094.
- Retinol + Acyl-CoA <-> CoA + H+ + Retinyl ester in the cytosol. Acyl-CoA:retinol O-acyltransferase (EC 2.3.1.76), encoded by 1423833_._5_._peg_._1094.
- NAD + Retinol <-> NADH + H+ + Retinal in the cytosol. Retinol:NAD+ oxidoreductase (EC 1.1.1.1, 1.1.1.105), encoded by 1423833_._5_._peg_._1494 or 1423833_._5_._peg_._1864 or 1423833_._5_._peg_._387 or 1423833_._5_._peg_._729 or 1423833_._5_._peg_._90.
- Palmitoyl-CoA + 11-cis-Retinol <-> CoA + 11-cis-Retinyl palmitate in the cytosol. Palmitoyl-CoA:retinol O-acyltransferase (EC 2.3.1.76), encoded by 1423833_._5_._peg_._1094.

Genes: 1423833_._5_._peg_._1094, 1423833_._5_._peg_._1494, 1423833_._5_._peg_._1864, 1423833_._5_._peg_._387, 1423833_._5_._peg_._729, 1423833_._5_._peg_._90